Folate biosynthesis in Helicobacter pylori 26695
Subsystem of iIT341 (opencobra/m_model_collection), a genome-scale metabolic model of Helicobacter pylori 26695. It holds 3 reactions and 3 genes.
The model file names no subsystems; reactions are grouped by the subsystem or pathway that their identifiers have in BiGG, VMH, KEGG or MetaCyc, so a group may be only a fragment of its pathway.

1. dihydroneopterin aldolase (DHNPA)
   Dihydroneopterin → Glycolaldehyde + H+ + 2-Amino-4-hydroxy-6-hydroxymethyl-7,8-dihydropteridine  (cytosol)
   Genes: HP1510

2. dihydropteroate synthase (DHPS)
   4-Aminobenzoate + 2-Amino-4-hydroxy-6-hydroxymethyl-7,8-dihydropteridine → H2O + Dihydropteroate  (cytosol)
   Genes: HP1232

3. pabb (PABB), EC 2.6.1.85
   chorismate + Ammonium → H2O + 4-amino-4-deoxychorismate  (cytosol)
   Genes: HP0293

Genes: HP1510, HP1232, HP0293